Organism: Prevotella copri
Category: Metabolite Pathway / Metabolic
Propagated by homology from SMP0000935

Summary:
Glycerol metabolism starts with glycerol is introduced into the cytoplasm through a glycerol channel GlpF Glycerol is then phosphorylated through an ATP mediated glycerol kinase resulting in a Glycerol 3-phosphate. This compound can also be obtained through glycerophosphoserine reacting with water through a glycerophosphoryl diester phosphodiesterase producing a benzyl alcohol, a hydrogen ion and a glycerol 3-phosphate or the campound can be introduced into the cytoplasm through a glycerol-3-phosphate:phosphate antiporter. Glycerol 3-phosphate is then metabolized into a dihydroxyacetone phosphate in both aerobic or anaerobic conditions. In anaerobic conditions the metabolism is done through the reaction of glycerol 3-phosphate with a menaquinone mediated by a glycerol-3-phosphate dehydrogenase protein complex. In aerobic conditions, the metabolism is done through the reaction of glycerol 3-phosphate with ubiquinone mediated by a glycerol-3-phosphate dehydrogenase [NAD(P]+]. Dihydroxyacetone phosphate is then introduced into the fructose metabolism by turning a dihydroxyacetone into an isomer through a triosephosphate isomerase resulting in a D-glyceraldehyde 3-phosphate which in turn reacts with a phosphate through a NAD dependent Glyceraldehyde 3-phosphate dehydrogenase resulting in a glyceric acid 1,3-biphosphate. This compound is desphosphorylated by a phosphoglycerate kinase resulting in a 3-phosphoglyceric acid.This compound in turn can either react with a 2,3-bisphosphoglycerate-independent phosphoglycerate mutase or a 2,3-bisphosphoglycerate-independent phosphoglycerate mutase resulting in a 2-phospho-D-glyceric acid. This compound interacts with an enolase resulting in a phosphoenolpyruvic acid and water. Phosphoenolpyruvic acid can react either through a AMP driven phosphoenoylpyruvate synthase or a ADP driven pyruvate kinase protein complex resulting in a pyruvic acid. Pyruvic acid reacts with CoA through a NAD driven pyruvate dehydrogenase complex resulting in a carbon dioxide and a Acetyl-CoA which gets incorporated into the TCA cycle pathway.

Pathway: Glycerol Metabolism V (Glycerophosphoserine) (SMP0532612)